One subsystem of Generated by homology with MetaCyc database (JunGeng/Microbiota-D3), a genome-scale metabolic model of Limosilactobacillus fermentum IFO 3956: 3 reactions and 3 genes.

reaction | equation | compartment | EC | gene rule | PMID
enolase;phosphoglycerate enolase;phosphopyruvate hydratase | 2-phospho-D-glycerate <=> phosphoenolpyruvate + H2O | system | 4.2.1.11 | eno | -
pyruvate kinase | ADP + phosphoenolpyruvate + H+ => ATP + pyruvate | system | 2.7.1.40 | WP_012391189.1 | -
pyruvate dehydrogenase | CoA + NAD+ + pyruvate => acetyl-CoA + CO2 + NADH | system | - | pdhA | -

Subsystem: photosynthetic 3-hydroxybutanoate biosynthesis (engineered)